Vitamin B12 metabolism in Prevotella shahii JCM 12083
Subsystem of AGORA 1.03 Prevotella shahii JCM 12083, a genome-scale metabolic model of Prevotella shahii JCM 12083. It holds 9 reactions and 5 genes.

- ATP + Cobinamide + proton <=> Adenosyl cobinamide + triphosphate(5-) in the cytosol. Cobinamide adenyltransferase (EC 2.5.1.17), encoded by unknown gene.
- Adenosyl cobinamide + ATP => Adenosyl cobinamide phosphate + ADP + proton in the cytosol. Adenosyl cobinamide kinase (EC 2.7.1.156), encoded by g.242275.CDS.1752.
- Adenosyl cobinamide phosphate + GTP + proton => Adenosine-GDP-cobinamide + Diphosphate in the cytosol. Adenosyl cobinamide phosphate guanyltransferase (EC 2.7.7.62), encoded by g.242275.CDS.1752.
- Adenosine-GDP-cobinamide + N1-(alpha-D-ribosyl)-5,6-dimethylbenzimidazole => Adenosylcobalamin + GMP + proton in the cytosol. Adenosylcobalamin 5-phosphate synthase (EC 2.7.8.26), encoded by g.242275.CDS.1987.
- Adenosyl cobinamide + GTP => Adenosyl cobinamide phosphate + GDP + proton in the cytosol. Adenosyl cobinamide kinase (GTP), encoded by g.242275.CDS.1752.
- cobalt-precorrin 8 <=> Cobyrinate in the cytosol. precorrin-8X methylmutase (EC 5.4.99.60), encoded by g.242275.CDS.472.
- 2 S-Adenosyl-L-methionine + Coproporphyrinogen III => 2 carbon dioxide + 2 5-Deoxyadenosine + 2 L-methionine + Protoporphyrinogen IX in the cytosol. Oxygen Independent coproporphyrinogen-III oxidase (EC 1.3.98.3, 1.3.99.22), encoded by g.242275.CDS.3271.
- proton + Precorrin 8 => Hydrogenobyrinate in the cytosol. precorrin-8X methylmutase (EC 5.4.99.61), encoded by g.242275.CDS.472.
- N1-(5-Phospho-alpha-D-ribosyl)-5,6-dimethylbenzimidazole + Water => hydrogenphosphate + N1-(alpha-D-ribosyl)-5,6-dimethylbenzimidazole in the cytosol. alpha-ribazole 5-phosphate phosphatase (EC 3.1.3.73), encoded by g.242275.CDS.1012.